One subsystem of Parabacteroides_sp__ASF519_SEED_model (gregmedlock/bagm), a genome-scale metabolic model of Parabacteroides sp. ASF519: 53 reactions and 35 genes.
The model file names no subsystems; reactions are grouped by the subsystem or pathway that their identifiers have in BiGG, VMH, KEGG or MetaCyc, so a group may be only a fragment of its pathway.

1. hydrogenase (ubiquinone-8: 2 protons), EC 1.18.99.1
   2 H+ [cytosol_0] + H2 [cytosol_0] + Ubiquinone-8 [cytosol_0] => 2 H+ [extracellular_0] + Ubiquinol-8 [cytosol_0]
   Genes: unknown genes and fig|1235803.3.peg.1373 and unknown genes

2. Lead (Pb+2) ABC transporter
   H2O [cytosol_0] + ATP [cytosol_0] + Pb [cytosol_0] => ADP [cytosol_0] + Phosphate [cytosol_0] + H+ [cytosol_0] + Pb [extracellular_0]
   Genes: fig|1235803.3.peg.5508 or fig|1235803.3.peg.2145 or fig|1235803.3.peg.4595

3. phosphate ABC transporter permease protein
   PPi [cytosol_0] + H+ [cytosol_0] => PPi [extracellular_0] + H+ [extracellular_0]
   Genes: fig|1235803.3.peg.2121

4. Na plus Proline L symporter
   L-Proline [extracellular_0] + Na+ [extracellular_0] <=> L-Proline [cytosol_0] + Na+ [cytosol_0]
   Genes: fig|1235803.3.peg.4626

5. Cadmium translocating P type ATPase, EC 3.6.3.3, 3.6.3.46, 3.A.3.-.-
   H2O [cytosol_0] + ATP [cytosol_0] + Cd2+ [cytosol_0] => ADP [cytosol_0] + Phosphate [cytosol_0] + H+ [cytosol_0] + Cd2+ [extracellular_0]
   Genes: fig|1235803.3.peg.2145 or fig|1235803.3.peg.5508 or fig|1235803.3.peg.4595

6. H2Ot5
   H2O [cytosol_0] => H2O [extracellular_0]
   Genes: unknown gene

7. chromate transport out via proton antiport, EC 2.A.51.-.-
   H+ [extracellular_0] + chromate [cytosol_0] <=> H+ [cytosol_0] + chromate [extracellular_0]
   Genes: fig|1235803.3.peg.1666 or fig|1235803.3.peg.1667

8. cytochrome oxidase bo3 (ubiquinol-8: 2.5 protons)
   0.5 O2 [cytosol_0] + 2.5 H+ [cytosol_0] + Ubiquinol-8 [cytosol_0] => H2O [cytosol_0] + 2.5 H+ [extracellular_0] + Ubiquinone-8 [cytosol_0]
   Genes: (fig|1235803.3.peg.1373 and fig|1235803.3.peg.1374) or (fig|1235803.3.peg.1787 and unknown genes

9. zinc transport via ABC system, EC 3.A.1.15.-, 7.2.2.s
   H2O [cytosol_0] + ATP [cytosol_0] + Zn2+ [extracellular_0] => ADP [cytosol_0] + Phosphate [cytosol_0] + Zn2+ [cytosol_0] + H+ [cytosol_0]
   Genes: unknown gene and fig|1235803.3.peg.2341 and unknown gene

10. D-xylose transport in via proton symport
   H+ [extracellular_0] + Xylose [extracellular_0] <=> H+ [cytosol_0] + Xylose [cytosol_0]
   Genes: fig|1235803.3.peg.5469 and unknown gene

11. Butyro-betaine ABC transport
   H2O [cytosol_0] + ATP [cytosol_0] + Butyro-betaine [extracellular_0] => ADP [cytosol_0] + Phosphate [cytosol_0] + H+ [cytosol_0] + Butyro-betaine [cytosol_0]
   Genes: unknown gene and fig|1235803.3.peg.563 and fig|1235803.3.peg.562

12. D glucuronate transport via proton symport reversible, EC 2.A.1.14.-
   H+ [extracellular_0] + Glucuronate [extracellular_0] <=> H+ [cytosol_0] + Glucuronate [cytosol_0]
   Genes: fig|1235803.3.peg.2261

13. Xanthine ion-coupled transport, EC 2.A.40.-.-
   H+ [extracellular_0] + XAN [extracellular_0] <=> H+ [cytosol_0] + XAN [cytosol_0]
   Genes: fig|1235803.3.peg.489

14. D galacturonate transport via proton symport reversible, EC 2.A.1.14.-
   H+ [extracellular_0] + D-Galacturonate [extracellular_0] <=> H+ [cytosol_0] + D-Galacturonate [cytosol_0]
   Genes: fig|1235803.3.peg.2261

15. K plus importing ATPase, EC 3.6.3.10, 3.6.3.12, 7.2.2.d
   H2O [cytosol_0] + ATP [cytosol_0] + K+ [extracellular_0] => ADP [cytosol_0] + Phosphate [cytosol_0] + H+ [cytosol_0] + K+ [cytosol_0]
   Genes: fig|1235803.3.peg.541 or fig|1235803.3.peg.542 or fig|1235803.3.peg.540

16. Glycine betaine transport via ABC system, EC 3.A.1.12.-
   H2O [cytosol_0] + ATP [cytosol_0] + BET [extracellular_0] => ADP [cytosol_0] + Phosphate [cytosol_0] + H+ [cytosol_0] + BET [cytosol_0]
   Genes: (unknown gene and fig|1235803.3.peg.563 and fig|1235803.3.peg.562) or fig|1235803.3.peg.563

17. Inorganic phosphate transporter, EC 2.A.20.-.-
   Phosphate [cytosol_0] + H+ [cytosol_0] => Phosphate [extracellular_0] + H+ [extracellular_0]
   Genes: fig|1235803.3.peg.2121

18. ATP phosphohydrolase ferric ion transporting, EC 3.6.3.30, 7.2.2.e
   H2O [cytosol_0] + ATP [cytosol_0] + fe3 [extracellular_0] => ADP [cytosol_0] + Phosphate [cytosol_0] + H+ [cytosol_0] + fe3 [cytosol_0]
   Genes: unknown gene

19. Proton sodium antiport
   H+ [cytosol_0] + Na+ [extracellular_0] <=> H+ [extracellular_0] + Na+ [cytosol_0]
   Genes: fig|1235803.3.peg.4199 or fig|1235803.3.peg.1119 or (unknown gene and fig|1235803.3.peg.1119)

20. manganese transport in via proton symport, EC 2.A.55.-.-
   Mn2+ [extracellular_0] + H+ [extracellular_0] => Mn2+ [cytosol_0] + H+ [cytosol_0]
   Genes: fig|1235803.3.peg.5287

21. cobalt transport in/out via permease (no H+)
   Co2+ [cytosol_0] <=> Co2+ [extracellular_0]
   Genes: fig|1235803.3.peg.4529 or fig|1235803.3.peg.5080

22. Nitrate reductase (Ubiquinol-8), EC 1.7.99.4
   2 H+ [cytosol_0] + Nitrate [cytosol_0] + Ubiquinol-8 [cytosol_0] => H2O [cytosol_0] + 2 H+ [extracellular_0] + Nitrite [cytosol_0] + Ubiquinone-8 [cytosol_0]
   Genes: unknown genes and fig|1235803.3.peg.4633 and unknown gene

23. arsenobetaine transport in via ABC system
   H2O [cytosol_0] + ATP [cytosol_0] + ARSENOBETAINE [extracellular_0] => ADP [cytosol_0] + Phosphate [cytosol_0] + H+ [cytosol_0] + ARSENOBETAINE [cytosol_0]
   Genes: fig|1235803.3.peg.563 and fig|1235803.3.peg.562 and unknown gene

24. chlorideion transport out via diffusion
   Cl- [cytosol_0] <=> Cl- [extracellular_0]
   Genes: fig|1235803.3.peg.4439

25. Mercury (Hg+2) ABC transporter
   H2O [cytosol_0] + ATP [cytosol_0] + Hg2+ [cytosol_0] => ADP [cytosol_0] + Phosphate [cytosol_0] + H+ [cytosol_0] + Hg2+ [extracellular_0]
   Genes: fig|1235803.3.peg.4595 or fig|1235803.3.peg.5508 or fig|1235803.3.peg.2145

26. phosphate transport inout via three Na plus symporter, EC 2.A.58.-.-
   Phosphate [extracellular_0] + 3 Na+ [extracellular_0] <=> Phosphate [cytosol_0] + 3 Na+ [cytosol_0]
   Genes: fig|1235803.3.peg.1654 or fig|1235803.3.peg.1653

27. cytochrome oxidase bd (menaquinol-8: 2 protons)
   0.5 O2 [cytosol_0] + 2 H+ [cytosol_0] + Menaquinol 8 [cytosol_0] => H2O [cytosol_0] + 2 H+ [extracellular_0] + Menaquinone 8 [cytosol_0]
   Genes: fig|1235803.3.peg.1373 or fig|1235803.3.peg.1374 or fig|1235803.3.peg.1787

28. Hypoxanthine ion-coupled transport
   H+ [extracellular_0] + HYXN [extracellular_0] <=> H+ [cytosol_0] + HYXN [cytosol_0]
   Genes: fig|1235803.3.peg.2578 or fig|1235803.3.peg.3825

29. Crotono-betaine ABC transport
   H2O [cytosol_0] + ATP [cytosol_0] + crotonobetaine [extracellular_0] => ADP [cytosol_0] + Phosphate [cytosol_0] + H+ [cytosol_0] + crotonobetaine [cytosol_0]
   Genes: fig|1235803.3.peg.562 and fig|1235803.3.peg.563 and unknown gene

30. sulfate transport in via proton symport, EC 2.A.53.-.-
   Sulfate [extracellular_0] + H+ [extracellular_0] <=> Sulfate [cytosol_0] + H+ [cytosol_0]
   Genes: fig|1235803.3.peg.1921

31. O2 transport via diffusion
   O2 [extracellular_0] <=> O2 [cytosol_0]
   Genes: unknown gene

32. Uracil permease, EC 2.A.40.-.-
   H+ [extracellular_0] + Uracil [extracellular_0] <=> H+ [cytosol_0] + Uracil [cytosol_0]
   Genes: fig|1235803.3.peg.4116

33. Potassium uptake, EC 1.A.1.-.-
   K+ [extracellular_0] <=> K+ [cytosol_0]
   Genes: fig|1235803.3.peg.3403

34. L-rhamnose transport via proton symport
   H+ [extracellular_0] + L-Rhamnose [extracellular_0] <=> H+ [cytosol_0] + L-Rhamnose [cytosol_0]
   Genes: fig|1235803.3.peg.4370

35. L lysine transport out via proton antiport reversible
   L-Lysine [cytosol_0] + H+ [extracellular_0] <=> L-Lysine [extracellular_0] + H+ [cytosol_0]
   Genes: fig|1235803.3.peg.1287

36. CO2 transporter via diffusion
   CO2 [extracellular_0] <=> CO2 [cytosol_0]
   Genes: unknown gene

37. thiosulfate transport via ABC system, EC 3.6.3.25, 7.3.2.d
   H2S2O3 [extracellular_0] + ATP [cytosol_0] + H2O [cytosol_0] => Phosphate [cytosol_0] + H2S2O3 [cytosol_0] + ADP [cytosol_0] + H+ [cytosol_0]
   Genes: unknown gene

38. PHEt6, EC 2.A.3.1.-
   H+ [extracellular_0] + L-Phenylalanine [extracellular_0] => H+ [cytosol_0] + L-Phenylalanine [cytosol_0]
   Genes: unknown gene

39. oxidized glutathione irreversible uniport
   Oxidized glutathione [extracellular_0] => Oxidized glutathione [cytosol_0]
   Genes: unknown gene

40. spermidine transport via ABC system, EC 3.6.3.31
   ATP [cytosol_0] + Spermidine [extracellular_0] + H2O [cytosol_0] => Spermidine [cytosol_0] + Phosphate [cytosol_0] + H+ [cytosol_0] + ADP [cytosol_0]
   Genes: unknown gene

41. Menaquinone transport
   Menaquinone 7 [extracellular_0] => Menaquinone 7 [cytosol_0]
   Genes: unknown gene

42. calcium transport in/out via proton antiporter, EC 2.A.19.-.-
   Ca2+ [extracellular_0] + H+ [cytosol_0] => H+ [extracellular_0] + Ca2+ [cytosol_0]
   Genes: unknown gene

43. Tetradecanoate transport via proton symport
   Myristic acid [extracellular_0] + H+ [extracellular_0] => H+ [cytosol_0] + Myristic acid [cytosol_0]
   Genes: unknown gene

44. Thiamine transporter
   H+ [extracellular_0] + Thiamin [extracellular_0] => H+ [cytosol_0] + Thiamin [cytosol_0]
   Genes: unknown gene

45. Heme transport via ABC system
   H2O [cytosol_0] + ATP [cytosol_0] + Heme [extracellular_0] => H+ [cytosol_0] + ADP [cytosol_0] + Phosphate [cytosol_0] + Heme [cytosol_0]
   Genes: unknown gene

46. Branched chain amino acid:H+ symporter (Isoleucine)
   L-Isoleucine [extracellular_0] + H+ [extracellular_0] => H+ [cytosol_0] + L-Isoleucine [cytosol_0]
   Genes: unknown gene

47. TYRt6, EC 2.A.3.1.-
   H+ [extracellular_0] + L-Tyrosine [extracellular_0] => H+ [cytosol_0] + L-Tyrosine [cytosol_0]
   Genes: unknown gene

48. 4-Hydroxybenzoate transport via proton symport
   4-Hydroxybenzoate [extracellular_0] + H+ [extracellular_0] => 4-Hydroxybenzoate [cytosol_0] + H+ [cytosol_0]
   Genes: unknown gene

49. Octadecanoate transport via proton symport
   ocdca [extracellular_0] + H+ [extracellular_0] => H+ [cytosol_0] + ocdca [cytosol_0]
   Genes: unknown gene

50. Copper transport via ABC system
   H2O [cytosol_0] + ATP [cytosol_0] + Cu2+ [extracellular_0] => ADP [cytosol_0] + Phosphate [cytosol_0] + Cu2+ [cytosol_0] + H+ [cytosol_0]
   Genes: fig|1235803.3.peg.4595 or fig|1235803.3.peg.5508 or fig|1235803.3.peg.2145

51. Copper transporting ATPase, EC 3.6.3.-, 3.6.3.4, 3.A.3.-.-
   H2O [cytosol_0] + ATP [cytosol_0] + Cu2+ [cytosol_0] => ADP [cytosol_0] + Phosphate [cytosol_0] + Cu2+ [extracellular_0] + H+ [cytosol_0]
   Genes: fig|1235803.3.peg.2145 or fig|1235803.3.peg.5508 or fig|1235803.3.peg.4595

52. Mg2 plus importing ATPase, EC 3.6.3.2, 7.2.2.m
   H2O [cytosol_0] + ATP [cytosol_0] + Mg [extracellular_0] => ADP [cytosol_0] + Phosphate [cytosol_0] + H+ [cytosol_0] + Mg [cytosol_0]
   Genes: unknown gene

53. magnesium transport in/out via permease (no H+), EC 1.A.35.-.-
   Mg [cytosol_0] <=> Mg [extracellular_0]
   Genes: fig|1235803.3.peg.4529 or fig|1235803.3.peg.5080

Subsystem: Transport